TBE6-bin-05_model_KBase_model (celawson87/reverseEcology): Glycerolipid metabolism
Organism: an organism or community that the file does not name
3 reactions and 9 genes.
The model file names no subsystems; reactions are grouped by the subsystem or pathway that their identifiers have in BiGG, VMH, KEGG or MetaCyc, so a group may be only a fragment of its pathway.

reaction | equation | compartment | EC | gene rule | PMID
ATP:glycerol 3-phosphotransferase | ATP + Glycerol <=> ADP + H+ + Glycerol-3-phosphate | cytosol_0 | 2.7.1.30 | TBE6-bin-05.genome.CDS.1985 | -
Glycerol:NAD+ oxidoreductase | NAD + Glycerol <=> NADH + H+ + D-Glyceraldehyde | cytosol_0 | 1.1.1.-, 1.1.1.1, 1.1.1.21 | TBE6-bin-05.genome.CDS.2017 or TBE6-bin-05.genome.CDS.2797 or TBE6-bin-05.genome.CDS.1931 | -
D-Glyceraldehyde:NAD+ oxidoreductase | H2O + NAD + D-Glyceraldehyde => NADH + 2 H+ + Glycerate | cytosol_0 | 1.2.1.3 | TBE6-bin-05.genome.CDS.3085 or TBE6-bin-05.genome.CDS.2183 or TBE6-bin-05.genome.CDS.2470 or TBE6-bin-05.genome.CDS.2028 or TBE6-bin-05.genome.CDS.2182 | -